Organism: Saccharomyces cerevisiae
Category: Metabolic

Reactions and transport:
1. Hydrogen Ion + Glycerone phosphate + NADPH => NADP + Glycerol 3-phosphate
2. (2E)-Hexadecenoyl-CoA + Glycerol 3-phosphate => Coenzyme A + 1-palmitoylglycerol 3-phosphate; catalysed by Glycerol-3-phosphate O-acyltransferase (GPT2, SCT1)
3. Palmityl-CoA + 1-palmitoylglycerol 3-phosphate => Coenzyme A + PA(16:0/16:1(11Z)); catalysed by oleoyl-CoA: lysophosphatidate acyltransferase (LOA1, ALE1, TGL4, SLC1, TGL5)
4. Transport: PA(16:0/16:1(11Z)) [Mitochondrial Outer Membrane] => PA(16:0/16:1(11Z)) [Inner Membrane]; transporter: Ups1/Mdm35p heterodimer (UPS1, MDM35)
5. Transport: PA(16:0/16:1(11Z)) [Endoplasmic Reticulum] => PA(16:0/16:1(11Z)) [Mitochondrial Outer Membrane]; transporter: ERMES COMPLEX (MMM1, MDM12, MDM10, MDM34)
6. Cytidine triphosphate + PA(16:0/16:1(11Z)) + Hydrogen Ion => CDP-DG(16:0/16:1(11Z)) + Pyrophosphate; catalysed by Phosphatidate cytidylyltransferase (CDS1, TAM41); EC 2.7.7.41
7. CDP-DG(16:0/16:1(11Z)) + Glycerol 3-phosphate => Cytidine monophosphate + Hydrogen Ion + PGP(16:0/16:1(11Z)); catalysed by CDP-diacylglycerol--glycerol-3-phosphate 3-phosphatidyltransferase (PGS1); EC 2.7.8.5
8. Water + PGP(16:0/16:1(11Z)) => PG(16:0/16:1(11Z)) + Phosphate; catalysed by Phosphatidylglycerophosphatase GEP4, mitochondrial (GEP4); EC 3.1.3.27
9. PG(16:0/16:1(11Z)) + CDP-DG(20:0/20:1(11Z)) => Cytidine monophosphate + Hydrogen Ion + CL(16:0/16:1(11Z)/20:0/20:1(11Z)); catalysed by Cardiolipin synthase (CMP-forming) (CRD1); EC 2.7.8.41
10. CL(16:0/16:1(11Z)/20:0/20:1(11Z)) => CL(16:0/16:1(11Z)/20:0/20:1(11Z)) (the change is not specified)
11. CL(16:0/16:1(11Z)/20:0/20:1(11Z)) => 1-MLCL(0:0/16:0/16:0/16:0); catalysed by lipase Cldp1 (CENPK1137D_3078)
12. 1-MLCL(0:0/16:0/16:0/16:0) => 2-MLCL(16:0/16:0/16:0/0:0)
13. 2-MLCL(16:0/16:0/16:0/0:0) => 2-MLCL(16:0/16:0/16:0/0:0) (the change is not specified)
14. 2-MLCL(16:0/16:0/16:0/0:0) => CL(16:0/16:1(11Z)/20:0/20:1(11Z)); catalysed by transacylase Taz1p (CENPK1137D_1833)

Proteins:
Glycerol-3-phosphate O-acyltransferase 2 (GPT2, P36148); Glycerol-3-phosphate O-acyltransferase 1 (SCT1, P32784); acyl-CoA:lyso-phospholipid acyltransferase (ALE1, Q08548); Probable 1-acyl-sn-glycerol-3-phosphate acyltransferase (SLC1, P33333); Lipase 4 (TGL4, P36165); Lysophosphatidic acid:oleoyl-CoA acyltransferase 1 (LOA1, Q06508); Lipase 5 (TGL5, Q12043); CDP-diacylglycerol--glycerol-3-phosphate 3-phosphatidyltransferase (PGS1, P25578); Phosphatidate cytidylyltransferase, mitochondrial (TAM41, P53230); Phosphatidylglycerophosphatase GEP4, mitochondrial (GEP4, P38812); Protein UPS1, mitochondrial (UPS1, Q05776); Mitochondrial distribution and morphology protein 34 (MDM34, P53083); Phosphatidate cytidylyltransferase (CDS1, P38221); Mitochondrial distribution and morphology protein 35 (MDM35, O60200); Maintenance of mitochondrial morphology protein 1 (MMM1, P41800); Mitochondrial distribution and morphology protein 10 (MDM10, P18409); Mitochondrial distribution and morphology protein 12 (MDM12, Q92328); Cardiolipin synthase (CMP-forming) (CRD1, Q07560); lipase Cldp1 (CENPK1137D_3078, N1P9W4); transacylase Taz1p (CENPK1137D_1833, N1NWI7)

Metabolites:
(2E)-Hexadecenoyl-CoA; 1-MLCL(0:0/16:0/16:0/16:0); 1-palmitoylglycerol 3-phosphate; 2-MLCL(16:0/16:0/16:0/0:0); CDP-DG(16:0/16:1(11Z)); CDP-DG(20:0/20:1(11Z)); CL(16:0/16:1(11Z)/20:0/20:1(11Z)); Coenzyme A; Cytidine monophosphate; Cytidine triphosphate; Glycerol 3-phosphate; Glycerone phosphate; Hydrogen Ion; NADP; NADPH; PA(16:0/16:1(11Z)); PG(16:0/16:1(11Z)); PGP(16:0/16:1(11Z)); Palmityl-CoA; Phosphate; Pyrophosphate; Water

Description:
The biosynthesis of cardiolipin (CL) begins in the endoplasmic reticulum. Glycerone phosphate interacts with an NADPH resulting in the release of NADP and glycerol 3-phosphate. Glycerol 3-phosphate reacts with glycerol-3-phosphate O-acyltransferase resulting in the release of 1-acyl-sn-glycerol 3-phosphate (lysophosphatidic acid or LysoPA). The resulting compound reacts with an acyl-CoA via lysophosphatidate acyltransferase, resulting in the release of a phosphatidic acid (PA or 1,2-diacyl-sn-glycerol 3-phosphate). Phosphatidic acid is transported to the mitochondrial outer membrane. Once in, it gets transported into the mitochondrial inner membrane. The phosphatidic acid reacts with cytidine triphosphate through a phosphatidate cytidyltransferase resulting in the release of a CDP-diacylglycerol (CDP-DG). The resulting compound reacts with a glycerol 3-phosphate through a CDP-diacylglycerol-glycerol-3-phosphate 3-phosphatidyltransferase resulting in the release of cytidine monophosphate and phosphatidylglycerophosphate (PGP). PGP reacts with phosphatidylglycerophosphatase GEP4 resulting in the release of phosphatidylglycerol (PG). PG reacts with a CDP-DG through a cardiolipin synthase resulting in the release of CL and cytidine monophosphate. Cardiolipin remodelling begins with the removal of an acyl chain to form 1-monolysocardiolipin (1-MLCL) via the lipase Cld1p. This is followed by the enzyme Taz1p transferring an acyl chain from a phospholipid (e.g. phosphatidylcholine) to reform cardiolipin.

References:
PMID 24184646

Pathway: Cardiolipin Biosynthesis CL(16:0/16:1(11Z)/20:0/20:1(11Z)) (SMP0011658, PW012516)